Puniya2021 - Naive CD4+ T cell metabolic model (tkn-tub/bioelectrodynamics): Fatty acid oxidation (part 3 of 4)
Organism: Homo sapiens
602 reactions and 66 genes.

- 9Z-Heptadecenoyl Coenzyme A + L-Carnitine <-> Heptadecenoylcarnitine(8) + CoA in the cytoplasm. Carnitine O-Palmitoyltransferase (EC 2.3.1.21), encoded by CPT1A or CPT1C or CPT1B.
- CoA + Octadecenoylcarnitine(7) <-> L-Carnitine + 11Z-Octadecenoyl Coenzyme A in the cytoplasm. Carnitine O-Palmitoyltransferase (EC 2.3.1.21), encoded by CPT1A or CPT1C or CPT1B.
- 7Z-Octadecenoyl Coenzyme A + L-Carnitine <-> Octadecenoylcarnitine(11) + CoA in the cytoplasm. Carnitine O-Palmitoyltransferase (EC 2.3.1.21), encoded by CPT1A or CPT1C or CPT1B.
- Nonadecanoylcarnitine + CoA <-> Nonadecanoyl Coenzyme A + L-Carnitine in the cytoplasm. Carnitine O-Palmitoyltransferase (EC 2.3.1.21), encoded by CPT1A or CPT1C or CPT1B.
- Nonadecanoyl Coenzyme A + H2O -> Nonadecanoic Acid + CoA + H+ in the cytoplasm. Palmitoyl Coenzyme A Hydrolase (EC 3.1.2.2), encoded by ACOT7 or ACOT2 or BAAT or ACOT4 or ACOT1 or ACOT6 or LOC344967.
- 13Z-Eicosenoyl Coenzyme A + L-Carnitine <-> Eicosenoylcarnitine(7) + CoA in the cytoplasm. Carnitine O-Palmitoyltransferase (EC 2.3.1.21), encoded by CPT1A or CPT1C or CPT1B.
- 11Z-Eicosenoyl Coenzyme A + L-Carnitine <-> Eicosenoylcarnitine(9) + CoA in the cytoplasm. Carnitine O-Palmitoyltransferase (EC 2.3.1.21), encoded by CPT1A or CPT1C or CPT1B.
- 9Z-Eicosenoyl Coenzyme A + L-Carnitine <-> Eicosenoylcarnitine(11) + CoA in the cytoplasm. Carnitine O-Palmitoyltransferase (EC 2.3.1.21), encoded by CPT1A or CPT1C or CPT1B.
- 8Z,11Z-Eicosadienoyl Coenzyme A + L-Carnitine <-> 8Z,11Z-Eicosadienoylcarnitine + CoA in the cytoplasm. Carnitine O-Palmitoyltransferase (EC 2.3.1.21), encoded by CPT1A or CPT1C or CPT1B.
- 5Z,8Z,11Z-Eicosatrienoyl Coenzyme A + L-Carnitine <-> 5Z,8Z,11Z-Eicosatrienoylcarnitine + CoA in the cytoplasm. Carnitine O-Palmitoyltransferase (EC 2.3.1.21), encoded by CPT1A or CPT1C or CPT1B.
- Heneicosanoylcarnitine + CoA <-> Heneicosanoyl Coenzyme A + L-Carnitine in the cytoplasm. Carnitine O-Palmitoyltransferase (EC 2.3.1.21), encoded by CPT1A or CPT1C or CPT1B.
- Heneicosanoyl Coenzyme A + H2O -> Heneicosanoic Acid + CoA + H+ in the cytoplasm. Palmitoyl Coenzyme A Hydrolase (EC 3.1.2.2), encoded by ACOT7 or ACOT2 or BAAT or ACOT4 or ACOT1 or ACOT6 or LOC344967.
- Docosanoylcarnitine + CoA <-> L-Carnitine + Docosanoyl Coenzyme A in the cytoplasm. Carnitine O-Palmitoyltransferase (EC 2.3.1.21), encoded by CPT1A or CPT1C or CPT1B.
- Docosenoyl Coenzyme A + L-Carnitine <-> Docosenoylcarnitine + CoA in the cytoplasm. Carnitine O-Palmitoyltransferase (EC 2.3.1.21), encoded by CPT1A or CPT1C or CPT1B.
- 11Z-Docosenoyl Coenzyme A + L-Carnitine <-> Docosenoylcarnitine(11) + CoA in the cytoplasm. Carnitine O-Palmitoyltransferase (EC 2.3.1.21), encoded by CPT1A or CPT1C or CPT1B.
- Octadecatrienoylcarnitine + CoA <-> L-Carnitine + Alpha-Linolenoyl Coenzyme A in the cytoplasm. Carnitine O-Palmitoyltransferase (EC 2.3.1.21), encoded by CPT1A or CPT1C or CPT1B.
- 11Z,14Z,17Z-Eicosatrienoyl Coenzyme A + L-Carnitine <-> 11Z,14Z,17Z-Eicosatrienoylcarnitine + CoA in the cytoplasm. Carnitine O-Palmitoyltransferase (EC 2.3.1.21), encoded by CPT1A or CPT1C or CPT1B.
- 13Z,16Z,19Z-Docosatrienoyl Coenzyme A + L-Carnitine <-> 13Z,16Z,19Z-Docosatrienoylcarnitine + CoA in the cytoplasm. Carnitine O-Palmitoyltransferase (EC 2.3.1.21), encoded by CPT1A or CPT1C or CPT1B.
- 10Z,13Z,16Z,19Z-Docosatetraenoyl Coenzyme A + L-Carnitine <-> 10Z,13Z,16Z,19Z-Docosatetraenoylcarnitine + CoA in the cytoplasm. Carnitine O-Palmitoyltransferase (EC 2.3.1.21), encoded by CPT1A or CPT1C or CPT1B.
- (11Z,14Z)-Icosadienoyl Coenzyme A + L-Carnitine <-> 11Z,14Z-Eicosadienoylcarnitine + CoA in the cytoplasm. Carnitine O-Palmitoyltransferase (EC 2.3.1.21), encoded by CPT1A or CPT1C or CPT1B.
- 13Z,16Z-Docosadienoyl Coenzyme A + L-Carnitine <-> 13Z,16Z-Docosadienoylcarnitine + CoA + H+ in the cytoplasm. Carnitine O-Palmitoyltransferase (EC 2.3.1.21), encoded by CPT1A or CPT1C or CPT1B.
- 10Z,13Z,16Z-Docosatrienoyl Coenzyme A + L-Carnitine <-> 10Z,13Z,16Z-Docosatrienoylcarnitine + CoA in the cytoplasm. Carnitine O-Palmitoyltransferase (EC 2.3.1.21), encoded by CPT1A or CPT1C or CPT1B.
- L-Carnitine + Heptadecanoyl Coenzyme A -> CoA + Heptadecanoylcarnitine in the cytoplasm. Carnitine Fatty-Acyl Transferase (EC 2.3.1.21), encoded by CPT1B or CPT1A or CPT1C.
- L-Carnitine + (6Z,9Z)-Octadecadienoyl Coenzyme A -> CoA + 6Z,9Z-Octadecadienoylcarnitine in the cytoplasm. Carnitine O-Palmitoyltransferase (EC 2.3.1.21), encoded by CPT1B or CPT1C or CPT1A.
- L-Carnitine + Linoleic Coenzyme A -> CoA + 4 H+ + Linoleyl Carnitine in the cytoplasm. Carnitine O-Palmitoyltransferase (EC 2.3.1.21), encoded by CPT1B or CPT1C or CPT1A.
- L-Carnitine + Alpha-Linolenoyl Coenzyme A -> CoA + 4 H+ + Alpha-Linolenyl Carnitine in the cytoplasm. Carnitine O-Palmitoyltransferase (EC 2.3.1.21), encoded by CPT1B or CPT1C or CPT1A.
- L-Carnitine + Gamma-Linolenoyl Coenzyme A -> CoA + Gamma-Linolenoylcarnitine in the cytoplasm. Carnitine O-Palmitoyltransferase (EC 2.3.1.21), encoded by CPT1B or CPT1C or CPT1A.
- L-Carnitine + 11-Octadecenoyl Coenzyme A <-> CoA + 11-Octadecenoyl Carnitine in the cytoplasm. Transport of 11-Octadecenoyl Carnitine into the Mitochondrial Matrix, encoded by CPT1A or CPT1B or CPT1C.
- L-Carnitine + Octadecenoyl Coenzyme A <-> CoA + Octadecenoyl Carnitine (Hypothetical, Position Of Double Bond Unknown) in the cytoplasm. Transport of Octadecenoyl Coenzyme A into Mitochondrial Matrix, encoded by CPT1A or CPT1B or CPT1C.
- L-Carnitine + Pentadecanoyl Coenzyme A -> CoA + Pentadecanoylcarnitine in the cytoplasm. Carnitine Fatty-Acyl Transferase (EC 2.3.1.21), encoded by CPT1B or CPT1A or CPT1C.
- L-Carnitine + H+ + Malonyl Coenzyme A -> Malonyl-Carnitin + CoA in the cytoplasm. Palmitoyl Coenzyme A:L-Carnitine O-Palmitoyltransferase (EC 2.3.1.21), encoded by CPT1A and CPT2.
- R Total 3 Coenzyme A + L-Carnitine <-> R Total 3 Carnitine + CoA in the cytoplasm. Carnitine Fatty-Acyl Transferase (EC 2.3.1.21), encoded by CPT1B or CPT1A or CPT1C. PMID 1988962.
- L-Carnitine + Stearidonoyl Coenzyme A -> CoA + 4 H+ + 6Z,9Z,12Z,15Z-Octadecatetraenoylcarnitine in the cytoplasm. Carnitine O-Palmitoyltransferase (EC 2.3.1.21), encoded by CPT1B or CPT1C or CPT1A.
- L-Carnitine + (9Z,12Z,15Z,18Z,21Z)-Tetracosapentaenoyl Coenzyme A -> CoA + 4 H+ + 9Z,12Z,15Z,18Z,21Z-Tetracosapentaenoylcarnitine in the cytoplasm. Carnitine O-Palmitoyltransferase (EC 2.3.1.21), encoded by CPT1B or CPT1C or CPT1A.
- L-Carnitine + Tetracosa-6,9,12,15,18-All-Cis-Pentaenoyl Coenzyme A -> CoA + 4 H+ + 6Z,9Z,12Z,15Z,18Z-Tetracosapentaenoylcarnitine in the cytoplasm. Carnitine O-Palmitoyltransferase (EC 2.3.1.21), encoded by CPT1B or CPT1C or CPT1A.
- L-Carnitine + (9Z,12Z,15Z,18Z)-Tetracosatetraenoyl Coenzyme A -> CoA + 4 H+ + 9Z,12Z,15Z,18Z-Tetracosatetraenoylcarnitine in the cytoplasm. Carnitine O-Palmitoyltransferase (EC 2.3.1.21), encoded by CPT1B or CPT1C or CPT1A.
- L-Carnitine + Eicosa-5,8,11,14,17-All-Cis-Pentaenoyl Coenzyme A -> CoA + 5Z,8Z,11Z,14Z,17Z-Eicosapentaenoylcarnitine in the cytoplasm. Carnitine O-Palmitoyltransferase (EC 2.3.1.21), encoded by CPT1B or CPT1C or CPT1A.
- H2O + Alpha-Linolenoyl Coenzyme A -> CoA + H+ + Alpha-Linolenate in the cytoplasm. Palmitoyl Coenzyme A Hydrolase (EC 3.1.2.2), encoded by ACOT7 or ACOT2 or BAAT or ACOT4 or ACOT1 or ACOT6 or LOC344967.
- ATP + CoA + Alpha-Linolenate -> AMP + Alpha-Linolenoyl Coenzyme A + Diphosphate in the cytoplasm. Fatty-Acid- Coenzyme A Ligase (EC 6.2.1.3), encoded by ACSL1. PMID 15292367.
- H2O + 11Z-Octadecenoyl Coenzyme A -> CoA + H+ + Vaccenic Acid in the cytoplasm. Palmitoyl Coenzyme A Hydrolase (EC 3.1.2.2), encoded by ACOT7 or ACOT2 or BAAT or ACOT4 or ACOT1 or ACOT6 or LOC344967.
- ATP + CoA + Vaccenic Acid -> AMP + 11-Octadecenoyl Coenzyme A + Diphosphate in the cytoplasm. Fatty-Acid- Coenzyme A Ligase (EC 6.2.1.3), encoded by ACSL1. PMID 15292367.
- H2O + Myristoyl Coenzyme A -> CoA + H+ + Tetradecanoic Acid in the cytoplasm. Palmitoyl Coenzyme A Hydrolase (EC 3.1.2.2), encoded by ACOT7 or ACOT2 or BAAT or ACOT4 or ACOT1 or ACOT6 or LOC344967.
- ATP + CoA + Tetradecanoic Acid -> AMP + Diphosphate + Myristoyl Coenzyme A in the cytoplasm. Fatty-Acid- Coenzyme A Ligase (Tetradecanoate) (EC 6.2.1.3), encoded by ACSL3.
- 11 CoA + 11 H2O + 11 NAD+ + 6 Oxygen + (9Z,12Z,15Z,18Z,21Z)-Tetracosapentaenoyl Coenzyme A -> 12 Acetyl Coenzyme A + 6 Hydrogen Peroxide + 11 H+ + 11 NADH in the peroxisome. HMR 3054 (EC 2.3.1.7), no gene assigned.
- 11 CoA + 11 H2O + 11 NAD+ + 11 Oxygen + (9Z,12Z,15Z,18Z)-Tetracosatetraenoyl Coenzyme A -> 12 Acetyl Coenzyme A + 11 Hydrogen Peroxide + 3 H+ + 11 NADH in the peroxisome. HMR 3055, no gene assigned.
- Butanoyl Coenzyme A + Oxygen -> Crotonoyl Coenzyme A + Hydrogen Peroxide in the peroxisome. Acyl Coenzyme A Oxidase (EC 1.3.3.6), encoded by ACOX3 or ACOX1. PMID 13295225, 3597357.
- Docosanoyl Coenzyme A + FAD -> (2E)-Docosenoyl Coenzyme A + FADH2 in the mitochondrion. Medium-Chain Acyl Coenzyme A Dehydrogenase (EC 1.3.8.7, 1.3.8.8, 1.3.8.9, 1.3.99.-), encoded by ACADVL or ACADL or ACADM or ACAD9.
- (2E)-Docosenoyl Coenzyme A + H2O -> 3-Hydroxydocosanoyl Coenzyme A in the mitochondrion. Enoyl Coenzyme A Hydratase (EC 4.2.1.17), encoded by HADHA or ECHS1.
- 3-Hydroxydocosanoyl Coenzyme A + NAD+ -> 3-Oxodocosanoyl Coenzyme A + H+ + NADH in the mitochondrion. 3-Hydroxyacyl Coenzyme A Dehydrogenase (EC 1.1.1.35, 1.1.1.211), encoded by HSD17B10 or HADHA or HADH.
- 3-Oxodocosanoyl Coenzyme A + CoA -> Acetyl Coenzyme A + Arachidoyl Coenzyme A in the mitochondrion. Acetyl Coenzyme A C-Acyltransferase (EC 2.3.1.16, 1.1.1.211), encoded by HADHA or HADHB or ACAA2.
- Heneicosanoyl Coenzyme A + FAD -> (2E)-Heneicosenoyl Coenzyme A + FADH2 in the mitochondrion. Medium-Chain Acyl Coenzyme A Dehydrogenase (EC 1.3.8.7, 1.3.8.8, 1.3.8.9, 1.3.99.-), encoded by ACADVL or ACADL or ACADM or ACAD9.
- (2E)-Heneicosenoyl Coenzyme A + H2O -> 3-Hydroxyheneicosanoyl Coenzyme A in the mitochondrion. Enoyl Coenzyme A Hydratase (EC 4.2.1.17), encoded by HADHA or ECHS1.
- 3-Hydroxyheneicosanoyl Coenzyme A + NAD+ -> 3-Oxoheneicosanoyl Coenzyme A + H+ + NADH in the mitochondrion. 3-Hydroxyacyl Coenzyme A Dehydrogenase (EC 1.1.1.35, 1.1.1.211), encoded by HSD17B10 or HADHA or HADH.
- 3-Oxoheneicosanoyl Coenzyme A + CoA -> Nonadecanoyl Coenzyme A + Acetyl Coenzyme A in the mitochondrion. Acetyl Coenzyme A C-Acyltransferase (EC 2.3.1.16, 1.1.1.211), encoded by HADHA or HADHB or ACAA2.
- Nonadecanoyl Coenzyme A + FAD -> (2E)-Nonadecenoyl Coenzyme A + FADH2 in the mitochondrion. Medium-Chain Acyl Coenzyme A Dehydrogenase (EC 1.3.8.7, 1.3.8.8, 1.3.8.9, 1.3.99.-), encoded by ACADVL or ACADL or ACADM or ACAD9.
- (2E)-Nonadecenoyl Coenzyme A + H2O -> 3-Hydroxynonadecanoyl Coenzyme A in the mitochondrion. Enoyl Coenzyme A Hydratase (EC 4.2.1.17), encoded by HADHA or ECHS1.
- 3-Hydroxynonadecanoyl Coenzyme A + NAD+ -> 3-Oxononadecanoyl Coenzyme A + H+ + NADH in the mitochondrion. 3-Hydroxyacyl Coenzyme A Dehydrogenase (EC 1.1.1.35, 1.1.1.211), encoded by HSD17B10 or HADHA or HADH.
- 3-Oxononadecanoyl Coenzyme A + CoA -> Acetyl Coenzyme A + Heptadecanoyl Coenzyme A in the mitochondrion. Acetyl Coenzyme A C-Acyltransferase (EC 2.3.1.16, 1.1.1.211), encoded by HADHA or HADHB or ACAA2.
- 7 CoA + 7 FAD + 7 H2O + Heptadecanoyl Coenzyme A + 7 NAD+ -> 7 Acetyl Coenzyme A + 7 FADH2 + 7 H+ + 7 NADH + Propanoyl Coenzyme A in the mitochondrion. Beta Oxidation of Long Chain Fatty Acid (Odd Chain) (EC 1.3.99.3), encoded by ACADM. PMID 2565344. by extension from even chain lumped FAO - should double-check stoich in future NJ
- CoA + FAD + H2O + Heptadecanoyl Coenzyme A + NAD+ -> Acetyl Coenzyme A + FADH2 + H+ + NADH + Pentadecanoyl Coenzyme A in the mitochondrion. Fatty Acid Beta Oxidation (C17->C15), Mitochondrial, encoded by ACADVL and HADHA and HADHB. mitochondrial beta oxidation of odd chain fatty acids.after this it follows reaction no.80 untill the production of propanoyl coA,which after conversion to succinyl coA,enters TCA.
- 6 CoA + 6 FAD + 6 H2O + 6 NAD+ + Pentadecanoyl Coenzyme A -> 6 Acetyl Coenzyme A + 6 FADH2 + 6 H+ + 6 NADH + Propanoyl Coenzyme A in the mitochondrion. Beta Oxidation of Long Chain Fatty Acid (Odd Chain) (EC 1.3.99.3), encoded by ACADS or ACADM. PMID 2565344. by extension from even chain lumped FAO - should double-check stoich in future NJ
- CoA + FAD + H2O + NAD+ + Pentadecanoyl Coenzyme A -> Acetyl Coenzyme A + FADH2 + H+ + NADH + Tridecanoyl Coenzyme A in the mitochondrion. Fatty Acid Beta Oxidation (C15->C13), Mitochondrial, encoded by ACADVL and HADHA and HADHB. mitochondrial beta oxidation of odd chain fatty acids.
- CoA + FAD + H2O + NAD+ + Tridecanoyl Coenzyme A -> Acetyl Coenzyme A + FADH2 + H+ + NADH + Undecanoyl Coenzyme A in the mitochondrion. Fatty Acid Beta Oxidation (C13->C11), Mitochondrial, encoded by ACADVL and HADHA and HADHB. mitochondrial beta oxidation of odd chain fatty acids.
- CoA + FAD + H2O + NAD+ + Undecanoyl Coenzyme A -> Acetyl Coenzyme A + FADH2 + H+ + NADH + Nonanoyl Coenzyme A in the mitochondrion. Fatty Acid Beta Oxidation (C11->C9), Mitochondrial, encoded by ACADM and ECHS1 and HADH and ACAA2. mitochondrial beta oxidation of odd chain fatty acids.
- CoA + FAD + H2O + NAD+ + Nonanoyl Coenzyme A -> Acetyl Coenzyme A + FADH2 + H+ + Heptanoyl Coenzyme A + NADH in the mitochondrion. Fatty Acid Beta Oxidation (C9->C7), Mitochondrial, encoded by ACADM and ECHS1 and HADH and ACAA2. mitochondrial beta oxidation of odd chain fatty acids.
- CoA + FAD + H2O + Heptanoyl Coenzyme A + NAD+ -> Acetyl Coenzyme A + FADH2 + H+ + NADH + Pentanoyl Coenzyme A in the mitochondrion. Fatty Acid Beta Oxidation (C7->C5), Mitochondrial, encoded by ACADM and ECHS1 and HADH and ACAA2. mitochondrial beta oxidation of odd chain fatty acids.
- CoA + FAD + H2O + NAD+ + Pentanoyl Coenzyme A -> Acetyl Coenzyme A + FADH2 + H+ + NADH + Propanoyl Coenzyme A in the mitochondrion. Fatty Acid Beta Oxidation (C5->C3), Mitochondrial, encoded by ACADS and ECHS1 and HADH and ACAA2. mitochondrial beta oxidation of odd chain fatty acids.
- FAD + Pentadecanoyl Coenzyme A -> (2E)-Pentadecenoyl Coenzyme A + FADH2 in the mitochondrion. Medium-Chain Acyl Coenzyme A Dehydrogenase (EC 1.3.8.7, 1.3.8.8, 1.3.8.9, 1.3.99.-), encoded by ACADVL or ACADL or ACADM or ACAD9.
- (2E)-Pentadecenoyl Coenzyme A + H2O -> 3-Hydroxypentadecanoyl Coenzyme A in the mitochondrion. Enoyl Coenzyme A Hydratase (EC 4.2.1.17), encoded by HADHA or ECHS1.
- 3-Hydroxypentadecanoyl Coenzyme A + NAD+ -> 3-Oxopentadecanoyl Coenzyme A + H+ + NADH in the mitochondrion. 3-Hydroxyacyl Coenzyme A Dehydrogenase (EC 1.1.1.35, 1.1.1.211), encoded by HSD17B10 or HADHA or HADH.
- 3-Oxopentadecanoyl Coenzyme A + CoA -> Tridecanoyl Coenzyme A + Acetyl Coenzyme A in the mitochondrion. Acetyl Coenzyme A C-Acyltransferase (EC 2.3.1.16, 1.1.1.211), encoded by HADHA or HADHB or ACAA2.
- Tridecanoyl Coenzyme A + FAD -> (2E)-Tridecenoyl Coenzyme A + FADH2 in the mitochondrion. Medium-Chain Acyl Coenzyme A Dehydrogenase (EC 1.3.8.7, 1.3.8.8, 1.3.8.9, 1.3.99.-), encoded by ACADVL or ACADL or ACADM or ACAD9.
- (2E)-Tridecenoyl Coenzyme A + H2O -> 3-Hydroxytridecanoyl Coenzyme A in the mitochondrion. Enoyl Coenzyme A Hydratase (EC 4.2.1.17), encoded by HADHA or ECHS1.
- 3-Hydroxytridecanoyl Coenzyme A + NAD+ -> 3-Oxotridecanoyl Coenzyme A + H+ + NADH in the mitochondrion. 3-Hydroxyacyl Coenzyme A Dehydrogenase (EC 1.1.1.35, 1.1.1.211), encoded by HSD17B10 or HADHA or HADH.
- 3-Oxotridecanoyl Coenzyme A + CoA -> Undecanoyl Coenzyme A + Acetyl Coenzyme A in the mitochondrion. Acetyl Coenzyme A C-Acyltransferase (EC 2.3.1.16, 1.1.1.211), encoded by HADHA or HADHB or ACAA2.
- Undecanoyl Coenzyme A + FAD -> (2E)-Undecenoyl Coenzyme A + FADH2 in the mitochondrion. Medium-Chain Acyl Coenzyme A Dehydrogenase (EC 1.3.8.7, 1.3.99.-), encoded by ACADM or ACAD9.
- (2E)-Undecenoyl Coenzyme A + H2O -> 3-Hydroxyundecanoyl Coenzyme A in the mitochondrion. Enoyl Coenzyme A Hydratase (EC 4.2.1.17), encoded by HADHA or ECHS1.
- 3-Hydroxyundecanoyl Coenzyme A + NAD+ -> 3-Oxoundecanoyl Coenzyme A + H+ + NADH in the mitochondrion. 3-Hydroxyacyl Coenzyme A Dehydrogenase (EC 1.1.1.35, 1.1.1.211), encoded by HSD17B10 or HADHA or HADH.
- 3-Oxoundecanoyl Coenzyme A + CoA -> Nonanoyl Coenzyme A + Acetyl Coenzyme A in the mitochondrion. Acetyl Coenzyme A C-Acyltransferase (EC 2.3.1.16, 1.1.1.211), encoded by HADHA or HADHB or ACAA2.
- Nonanoyl Coenzyme A + FAD -> (2E)-Nonenoyl Coenzyme A + FADH2 in the mitochondrion. Medium-Chain Acyl Coenzyme A Dehydrogenase (EC 1.3.8.7, 1.3.99.-), encoded by ACADM or ACAD9.
- (2E)-Nonenoyl Coenzyme A + H2O -> 3-Hydroxynonanoyl Coenzyme A in the mitochondrion. Enoyl Coenzyme A Hydratase (EC 4.2.1.17), encoded by HADHA or ECHS1.
- 3-Hydroxynonanoyl Coenzyme A + NAD+ -> 3-Oxononanoyl Coenzyme A + H+ + NADH in the mitochondrion. 3-Hydroxyacyl Coenzyme A Dehydrogenase (EC 1.1.1.35, 1.1.1.211), encoded by HSD17B10 or HADHA or HADH.
- 3-Oxononanoyl Coenzyme A + CoA -> Heptanoyl Coenzyme A + Acetyl Coenzyme A in the mitochondrion. Acetyl Coenzyme A C-Acyltransferase (EC 2.3.1.16, 1.1.1.211), encoded by HADHA or HADHB or ACAA2.
- Heptanoyl Coenzyme A + FAD -> (2E)-Heptenoyl Coenzyme A + FADH2 in the mitochondrion. Medium-Chain Acyl Coenzyme A Dehydrogenase (EC 1.3.8.7, 1.3.99.-), encoded by ACADM or ACAD9.
- (2E)-Heptenoyl Coenzyme A + H2O -> 3-Hydroxyheptanoyl Coenzyme A in the mitochondrion. Enoyl Coenzyme A Hydratase (EC 4.2.1.17), encoded by HADHA or ECHS1.
- 3-Hydroxyheptanoyl Coenzyme A + NAD+ -> 3-Oxoheptanoyl Coenzyme A + H+ + NADH in the mitochondrion. 3-Hydroxyacyl Coenzyme A Dehydrogenase (EC 1.1.1.35, 1.1.1.211), encoded by HSD17B10 or HADHA or HADH.
- 3-Oxoheptanoyl Coenzyme A + CoA -> Pentanoyl Coenzyme A + Acetyl Coenzyme A in the mitochondrion. Acetyl Coenzyme A C-Acyltransferase (EC 2.3.1.16, 1.1.1.211), encoded by HADHA or HADHB or ACAA2.
- Pentanoyl Coenzyme A + FAD -> (2E)-Pentenoyl Coenzyme A + FADH2 in the mitochondrion. 2-Methyl-Branched-Chain-Enoyl Coenzyme A Reductase (EC 1.3.8.5), encoded by ACADSB.
- (2E)-Pentenoyl Coenzyme A + H2O -> 3-Hydroxypentanoyl Coenzyme A in the mitochondrion. Enoyl Coenzyme A Hydratase (EC 4.2.1.17), encoded by HADHA or ECHS1.
- 3-Hydroxypentanoyl Coenzyme A + NAD+ -> 3-Oxopentanoyl Coenzyme A + H+ + NADH in the mitochondrion. 3-Hydroxyacyl Coenzyme A Dehydrogenase (EC 1.1.1.35, 1.1.1.211), encoded by HSD17B10 or HADHA or HADH.
- 3-Oxopentanoyl Coenzyme A + CoA -> Acetyl Coenzyme A + Propanoyl Coenzyme A in the mitochondrion. Acetyl Coenzyme A C-Acyltransferase (EC 2.3.1.16, 1.1.1.211), encoded by HADHA or HADHB or ACAA2.
- FAD + Heptadecanoyl Coenzyme A -> (2E)-Heptadecenoyl Coenzyme A + FADH2 in the mitochondrion. Medium-Chain Acyl Coenzyme A Dehydrogenase (EC 1.3.8.7, 1.3.8.8, 1.3.8.9, 1.3.99.-), encoded by ACADVL or ACADL or ACADM or ACAD9.
- (2E)-Heptadecenoyl Coenzyme A + H2O -> 3-Hydroxyheptadecanoyl Coenzyme A in the mitochondrion. Enoyl Coenzyme A Hydratase (EC 4.2.1.17), encoded by HADHA or ECHS1.
- 3-Hydroxyheptadecanoyl Coenzyme A + NAD+ -> 3-Oxoheptadecanoyl Coenzyme A + H+ + NADH in the mitochondrion. 3-Hydroxyacyl Coenzyme A Dehydrogenase (EC 1.1.1.35, 1.1.1.211), encoded by HSD17B10 or HADHA or HADH.
- 3-Oxoheptadecanoyl Coenzyme A + CoA -> Acetyl Coenzyme A + Pentadecanoyl Coenzyme A in the mitochondrion. Acetyl Coenzyme A C-Acyltransferase (EC 2.3.1.16, 1.1.1.211), encoded by HADHA or HADHB or ACAA2.
- Docosenoyl Coenzyme A + FAD -> Trans,Cis-2,13-Docosadienoyl Coenzyme A + FADH2 in the mitochondrion. Medium-Chain Acyl Coenzyme A Dehydrogenase (EC 1.3.8.7, 1.3.8.8, 1.3.8.9, 1.3.99.-), encoded by ACADVL or ACADL or ACADM or ACAD9.
- Trans,Cis-2,13-Docosadienoyl Coenzyme A + H2O -> 3(S)-Hydroxy-13Cis-Docosenoyl Coenzyme A in the mitochondrion. Enoyl Coenzyme A Hydratase (EC 4.2.1.17), encoded by HADHA or ECHS1.
- 3(S)-Hydroxy-13Cis-Docosenoyl Coenzyme A + NAD+ -> 3-Oxo-13Cis-Docosenoyl Coenzyme A + H+ + NADH in the mitochondrion. 3-Hydroxyacyl Coenzyme A Dehydrogenase (EC 1.1.1.35, 1.1.1.211), encoded by HSD17B10 or HADHA or HADH.
- 3-Oxo-13Cis-Docosenoyl Coenzyme A + CoA -> 11Z-Eicosenoyl Coenzyme A + Acetyl Coenzyme A in the mitochondrion. Acetyl Coenzyme A C-Acyltransferase (EC 2.3.1.16, 1.1.1.211), encoded by HADHA or HADHB or ACAA2.
- 11Z-Eicosenoyl Coenzyme A + FAD -> Trans,Cis-2,11-Eicosadienoyl Coenzyme A + FADH2 in the mitochondrion. Medium-Chain Acyl Coenzyme A Dehydrogenase (EC 1.3.8.7, 1.3.8.8, 1.3.8.9, 1.3.99.-), encoded by ACADVL or ACADL or ACADM or ACAD9.
- Trans,Cis-2,11-Eicosadienoyl Coenzyme A + H2O -> 3(S)-Hydroxy-11-Cis-Eicosenoyl Coenzyme A in the mitochondrion. Enoyl Coenzyme A Hydratase (EC 4.2.1.17), encoded by HADHA or ECHS1.
- 3(S)-Hydroxy-11-Cis-Eicosenoyl Coenzyme A + NAD+ -> 3-Oxo-11-Cis-Eicosenoyl Coenzyme A + H+ + NADH in the mitochondrion. 3-Hydroxyacyl Coenzyme A Dehydrogenase (EC 1.1.1.35, 1.1.1.211), encoded by HSD17B10 or HADHA or HADH.
- 3-Oxo-11-Cis-Eicosenoyl Coenzyme A + CoA -> Acetyl Coenzyme A + Octadecenoyl Coenzyme A (N-C18:1 Coenzyme A) in the mitochondrion. Acetyl Coenzyme A C-Acyltransferase (EC 2.3.1.16, 1.1.1.211), encoded by HADHA or HADHB or ACAA2.
- 7Z-Hexadecenoyl Coenzyme A + FAD -> Trans,Cis-Hexadeca-2,7-Dienoyl Coenzyme A + FADH2 in the mitochondrion. Medium-Chain Acyl Coenzyme A Dehydrogenase (EC 1.3.8.7, 1.3.8.8, 1.3.8.9, 1.3.99.-), encoded by ACADVL or ACADL or ACADM or ACAD9. PMID 1047780, 8973539, 11135616.
- Trans,Cis-Hexadeca-2,7-Dienoyl Coenzyme A + H2O -> (S)-3-Hydroxy-7-Hexadecenoyl Coenzyme A in the mitochondrion. Enoyl Coenzyme A Hydratase (EC 4.2.1.17), encoded by HADHA or ECHS1. PMID 9920399, 10407780, 9568246, 7923814.
- (S)-3-Hydroxy-7-Hexadecenoyl Coenzyme A + NAD+ -> 3-Oxo-7-Hexadecenoyl Coenzyme A + H+ + NADH in the mitochondrion. 3-Hydroxyacyl Coenzyme A Dehydrogenase (EC 1.1.1.35, 1.1.1.211), encoded by HSD17B10 or HADHA or HADH. PMID 7923814, 8319713, 11427448, 9920399.
- 3-Oxo-7-Hexadecenoyl Coenzyme A + CoA -> 5Z-Tetradecenoyl Coenzyme A + Acetyl Coenzyme A in the mitochondrion. Acetyl Coenzyme A C-Acyltransferase (EC 2.3.1.16, 1.1.1.211), encoded by HADHA or HADHB or ACAA2. PMID 7923814, 9920399, 9568246.
- 5Z-Tetradecenoyl Coenzyme A + FAD -> Trans,Cis-Myristo-2,5-Dienoyl Coenzyme A + FADH2 in the mitochondrion. Medium-Chain Acyl Coenzyme A Dehydrogenase (EC 1.3.8.7, 1.3.8.8, 1.3.8.9, 1.3.99.-), encoded by ACADVL or ACADL or ACADM or ACAD9. PMID 1047780, 8973539, 11135616.
- Trans,Cis-Myristo-2,5-Dienoyl Coenzyme A + H2O -> Cis-(3S)-Hydroxytetradec-5-Enoyl Coenzyme A in the mitochondrion. Enoyl Coenzyme A Hydratase (EC 4.2.1.17), encoded by HADHA or ECHS1. PMID 9568246, 7923814, 9920399, 10407780.
- Cis-(3S)-Hydroxytetradec-5-Enoyl Coenzyme A + NAD+ -> 3-Oxomyrist-5-Enoyl Coenzyme A + H+ + NADH in the mitochondrion. 3-Hydroxyacyl Coenzyme A Dehydrogenase (EC 1.1.1.35, 1.1.1.211), encoded by HSD17B10 or HADHA or HADH. PMID 8319713, 11427448, 9920399, 7923814.
- 3-Oxomyrist-5-Enoyl Coenzyme A + CoA -> Acetyl Coenzyme A + Cis-Dodec-3-Enoyl Coenzyme A in the mitochondrion. Acetyl Coenzyme A C-Acyltransferase (EC 2.3.1.16, 1.1.1.211), encoded by HADHA or HADHB or ACAA2. PMID 9920399, 9568246, 7923814.
- 13Z-Eicosenoyl Coenzyme A + FAD -> Trans,Cis-2,13-Eicosadienoyl Coenzyme A + FADH2 in the mitochondrion. Medium-Chain Acyl Coenzyme A Dehydrogenase (EC 1.3.8.7, 1.3.8.8, 1.3.8.9, 1.3.99.-), encoded by ACADVL or ACADL or ACADM or ACAD9.
- Trans,Cis-2,13-Eicosadienoyl Coenzyme A + H2O -> 3(S)-Hydroxy-13-Cis-Eicosenoyl Coenzyme A in the mitochondrion. Enoyl Coenzyme A Hydratase (EC 4.2.1.17), encoded by HADHA or ECHS1.
- 3(S)-Hydroxy-13-Cis-Eicosenoyl Coenzyme A + NAD+ -> 3-Oxo-13-Cis-Eicosenoyl Coenzyme A + H+ + NADH in the mitochondrion. 3-Hydroxyacyl Coenzyme A Dehydrogenase (EC 1.1.1.35, 1.1.1.211), encoded by HSD17B10 or HADHA or HADH.
- 3-Oxo-13-Cis-Eicosenoyl Coenzyme A + CoA -> Acetyl Coenzyme A + 11Z-Octadecenoyl Coenzyme A in the mitochondrion. Acetyl Coenzyme A C-Acyltransferase (EC 2.3.1.16, 1.1.1.211), encoded by HADHA or HADHB or ACAA2.
- FAD + 11Z-Octadecenoyl Coenzyme A -> Trans,Cis-Octadeca-2,11-Dienoyl Coenzyme A + FADH2 in the mitochondrion. Medium-Chain Acyl Coenzyme A Dehydrogenase (EC 1.3.8.7, 1.3.8.8, 1.3.8.9, 1.3.99.-), encoded by ACADVL or ACADL or ACADM or ACAD9.
- Trans,Cis-Octadeca-2,11-Dienoyl Coenzyme A + H2O -> (S)-3-Hydroxy-11-Cis-Octadecenoyl Coenzyme A in the mitochondrion. Enoyl Coenzyme A Hydratase (EC 4.2.1.17), encoded by HADHA or ECHS1.
- (S)-3-Hydroxy-11-Cis-Octadecenoyl Coenzyme A + NAD+ -> 3-Oxo-11-Cis-Octadecenoyl Coenzyme A + H+ + NADH in the mitochondrion. 3-Hydroxyacyl Coenzyme A Dehydrogenase (EC 1.1.1.35, 1.1.1.211), encoded by HSD17B10 or HADHA or HADH.
- 3-Oxo-11-Cis-Octadecenoyl Coenzyme A + CoA -> Acetyl Coenzyme A + Palmitoleyl Coenzyme A in the mitochondrion. Acetyl Coenzyme A C-Acyltransferase (EC 2.3.1.16, 1.1.1.211), encoded by HADHA or HADHB or ACAA2.
- 4-Decenoyl Coenzyme A -> 2,4-Decadienoyl Coenzyme A + 2 H+ in the peroxisome. Acyl Coenzyme A Oxidase (EC 1.3.3.6), encoded by ACOX3 or ACOX1. PMID 8973539, 10407780, 11356167.
- 10Z-Heptadecenoyl Coenzyme A + 7 CoA + 6 FAD + 7 H2O + 7 NAD+ -> 7 Acetyl Coenzyme A + 6 FADH2 + 7 H+ + 7 NADH + Propanoyl Coenzyme A in the mitochondrion. HMR 3396 (EC 1.1.1.35, 1.1.1.211), no gene assigned.
- 9Z-Heptadecenoyl Coenzyme A + 7 CoA + 6 FAD + 7 H2O + 7 NAD+ -> 7 Acetyl Coenzyme A + 6 FADH2 + 7 H+ + 7 NADH + Propanoyl Coenzyme A in the mitochondrion. HMR 3397 (EC 2.3.1.16), no gene assigned.
- 9E-Tetradecenoyl Coenzyme A + 6 CoA + 5 FAD + 6 H2O + 6 NAD+ -> 7 Acetyl Coenzyme A + 5 FADH2 + 6 H+ + 6 NADH in the mitochondrion. Enoyl Coenzyme A Hydratase (EC 4.2.1.17, 1.1.1.35, 1.1.1.211, 1.3.8.7, 1.3.8.8, 1.3.8.9, 2.3.1.16), encoded by ACAA1 or HSD17B10 or ACADVL or HADHA or ACADL or ACADM or ECHS1 or HADHB or HADH or ACAA2 or ACAD9.
- 13Z-Octadecenoyl Coenzyme A + 8 CoA + 7 FAD + 8 H2O + 8 NAD+ -> 9 Acetyl Coenzyme A + 7 FADH2 + 8 H+ + 8 NADH in the mitochondrion. Enoyl Coenzyme A Hydratase (EC 4.2.1.17, 1.1.1.35, 1.1.1.211, 1.3.8.7, 1.3.8.8, 1.3.8.9, 2.3.1.16), encoded by ACAA1 or HSD17B10 or ACADVL or HADHA or ACADL or ACADM or ECHS1 or HADHB or HADH or ACAA2 or ACAD9.
- 9E-Octadecenoic Acid + 8 CoA + 7 FAD + 8 H2O + 8 NAD+ -> 9 Acetyl Coenzyme A + 7 FADH2 + 8 H+ + 8 NADH in the mitochondrion. Enoyl Coenzyme A Hydratase (EC 4.2.1.17, 1.1.1.35, 1.1.1.211, 1.3.8.7, 1.3.8.8, 1.3.8.9, 2.3.1.16), encoded by ACAA1 or HSD17B10 or ACADVL or HADHA or ACADL or ACADM or ECHS1 or HADHB or HADH or ACAA2 or ACAD9.
- 7Z-Octadecenoyl Coenzyme A + 8 CoA + 7 FAD + 8 H2O + 8 NAD+ -> 9 Acetyl Coenzyme A + 7 FADH2 + 8 H+ + 8 NADH in the mitochondrion. Enoyl Coenzyme A Hydratase (EC 4.2.1.17, 1.1.1.35, 1.1.1.211, 1.3.8.7, 1.3.8.8, 1.3.8.9, 2.3.1.16), encoded by ACAA1 or HSD17B10 or ACADVL or HADHA or ACADL or ACADM or ECHS1 or HADHB or HADH or ACAA2 or ACAD9.
- 9Z-Eicosenoyl Coenzyme A + 9 CoA + 8 FAD + 9 H2O + 9 NAD+ -> 10 Acetyl Coenzyme A + 8 FADH2 + 9 H+ + 9 NADH in the mitochondrion. Enoyl Coenzyme A Hydratase (EC 4.2.1.17, 1.1.1.35, 1.1.1.211, 1.3.8.7, 1.3.8.8, 1.3.8.9, 2.3.1.16), encoded by ACAA1 or HSD17B10 or ACADVL or HADHA or ACADL or ACADM or ECHS1 or HADHB or HADH or ACAA2 or ACAD9.
- 8Z,11Z-Eicosadienoyl Coenzyme A + 9 CoA + 7 FAD + 9 H2O + 9 NAD+ -> 10 Acetyl Coenzyme A + 7 FADH2 + 9 H+ + 9 NADH in the mitochondrion. Enoyl Coenzyme A Hydratase (EC 4.2.1.17, 1.1.1.35, 1.1.1.211, 1.3.8.7, 1.3.8.8, 1.3.8.9, 2.3.1.16), encoded by ACAA1 or HSD17B10 or ACADVL or HADHA or ACADL or ACADM or ECHS1 or HADHB or HADH or ACAA2 or ACAD9.
- 5Z,8Z,11Z-Eicosatrienoyl Coenzyme A + 9 CoA + 6 FAD + 9 H2O + 9 NAD+ -> 10 Acetyl Coenzyme A + 6 FADH2 + 9 H+ + 9 NADH in the mitochondrion. Enoyl Coenzyme A Hydratase (EC 4.2.1.17, 1.1.1.35, 1.1.1.211, 1.3.8.7, 1.3.8.8, 1.3.8.9, 2.3.1.16), encoded by ACAA1 or HSD17B10 or ACADVL or HADHA or ACADL or ACADM or ECHS1 or HADHB or HADH or ACAA2 or ACAD9.
- 11Z-Docosenoyl Coenzyme A + 10 CoA + 9 FAD + 10 H2O + 10 NAD+ -> 11 Acetyl Coenzyme A + 9 FADH2 + 10 H+ + 10 NADH in the mitochondrion. Enoyl Coenzyme A Hydratase (EC 4.2.1.17, 1.1.1.35, 1.1.1.211, 1.3.8.7, 1.3.8.8, 1.3.8.9, 2.3.1.16), encoded by ACAA1 or HSD17B10 or ACADVL or HADHA or ACADL or ACADM or ECHS1 or HADHB or HADH or ACAA2 or ACAD9.
- (11Z,14Z)-Icosadienoyl Coenzyme A + 9 CoA + 7 FAD + 9 H2O + 9 NAD+ -> 10 Acetyl Coenzyme A + 7 FADH2 + 9 H+ + 9 NADH in the mitochondrion. Enoyl Coenzyme A Hydratase (EC 4.2.1.17, 1.1.1.35, 1.1.1.211, 1.3.8.7, 1.3.8.8, 1.3.8.9, 2.3.1.16), encoded by ACAA1 or HSD17B10 or ACADVL or HADHA or ACADL or ACADM or ECHS1 or HADHB or HADH or ACAA2 or ACAD9.
- 13Z,16Z-Docosadienoyl Coenzyme A + 10 CoA + 8 FAD + 10 H2O + 10 NAD+ -> 11 Acetyl Coenzyme A + 8 FADH2 + 10 H+ + 10 NADH in the mitochondrion. Enoyl Coenzyme A Hydratase (EC 4.2.1.17, 1.1.1.35, 1.1.1.211, 1.3.8.7, 1.3.8.8, 1.3.8.9, 2.3.1.16), encoded by ACAA1 or HSD17B10 or ACADVL or HADHA or ACADL or ACADM or ECHS1 or HADHB or HADH or ACAA2 or ACAD9.
- 10Z,13Z,16Z-Docosatrienoyl Coenzyme A + 10 CoA + 7 FAD + 10 H2O + 10 NAD+ -> 11 Acetyl Coenzyme A + 7 FADH2 + 10 H+ + 10 NADH in the mitochondrion. Enoyl Coenzyme A Hydratase (EC 4.2.1.17, 1.1.1.35, 1.1.1.211, 1.3.8.7, 1.3.8.8, 1.3.8.9, 2.3.1.16), encoded by ACAA1 or HSD17B10 or ACADVL or HADHA or ACADL or ACADM or ECHS1 or HADHB or HADH or ACAA2 or ACAD9.
- 11Z,14Z,17Z-Eicosatrienoyl Coenzyme A + 9 CoA + 6 FAD + 9 H2O + 9 NAD+ -> 10 Acetyl Coenzyme A + 6 FADH2 + 9 H+ + 9 NADH in the mitochondrion. Enoyl Coenzyme A Hydratase (EC 4.2.1.17, 1.1.1.35, 1.1.1.211, 1.3.8.7, 1.3.8.8, 1.3.8.9, 2.3.1.16), encoded by ACAA1 or HSD17B10 or ACADVL or HADHA or ACADL or ACADM or ECHS1 or HADHB or HADH or ACAA2 or ACAD9.
- 13Z,16Z,19Z-Docosatrienoyl Coenzyme A + 10 CoA + 7 FAD + 10 H2O + 10 NAD+ -> 11 Acetyl Coenzyme A + 7 FADH2 + 10 H+ + 10 NADH in the mitochondrion. Enoyl Coenzyme A Hydratase (EC 4.2.1.17, 1.1.1.35, 1.1.1.211, 1.3.8.7, 1.3.8.8, 1.3.8.9, 2.3.1.16), encoded by ACAA1 or HSD17B10 or ACADVL or HADHA or ACADL or ACADM or ECHS1 or HADHB or HADH or ACAA2 or ACAD9.
- 10Z,13Z,16Z,19Z-Docosatetraenoyl Coenzyme A + 10 CoA + 6 FAD + 10 H2O + 10 NAD+ -> 11 Acetyl Coenzyme A + 6 FADH2 + 10 H+ + 10 NADH in the mitochondrion. Enoyl Coenzyme A Hydratase (EC 4.2.1.17, 1.1.1.35, 1.1.1.211, 1.3.8.7, 1.3.8.8, 1.3.8.9, 2.3.1.16), encoded by ACAA1 or HSD17B10 or ACADVL or HADHA or ACADL or ACADM or ECHS1 or HADHB or HADH or ACAA2 or ACAD9.
- CoA + Heptadecanoylcarnitine -> L-Carnitine + Heptadecanoyl Coenzyme A in the mitochondrion. Carnitine Fatty-Acyl Transferase (EC 4.3.1.8), no gene assigned.
- H2O + Hexanoyl Coenzyme A (N-C6:0Coenzyme A) -> CoA + H+ + Hexanoate (N-C6:0) in the cytoplasm. Acylcoa Hydrolase, Cytosolic (EC 3.1.2.2), no gene assigned.
- H2O + Hexanoyl Coenzyme A (N-C6:0Coenzyme A) -> CoA + H+ + Hexanoate (N-C6:0) in the peroxisome. Acylcoa Hydrolase, Peroxisome, no gene assigned.
- Isovaleryl Coenzyme A [mitochondrion] -> Isovaleryl Coenzyme A [cytoplasm]. Transport of Isovaleryl Coenzyme A from Mitochondria into Cytosol, encoded by DBI. acyl coA binding protein is localized in cytosol, nucelus, golgi, E.R., mitochondrial inter memebrane space. In mitochondria its released when the integrity of the organelle is compromised. It has wide role in lipid metabolism, also acts as a coA transporter between different cellular compartments. can transport accumulated acyl coAs from cutosol into mitochondria for beta oxidation or into cytosol for either transport into other compartemnts or for elliciting signalling cascades.
- CoA + 6Z,9Z-Octadecadienoylcarnitine -> L-Carnitine + (6Z,9Z)-Octadecadienoyl Coenzyme A in the mitochondrion. Carnitine Transferase, no gene assigned.
- 5 CoA + 3 FAD + 5 H2O + (6Z,9Z)-Octadecadienoyl Coenzyme A + 5 NAD+ -> 5 Acetyl Coenzyme A + 3 FADH2 + 5 H+ + 5 NADH + Octanoyl Coenzyme A (N-C8:0 Coenzyme A) in the mitochondrion. Beta Oxidation of Fatty Acid (EC 4.2.1.74), encoded by ACADM or ACADS.
- CoA + FAD + H2O + (6Z,9Z)-Octadecadienoyl Coenzyme A + NAD+ -> Acetyl Coenzyme A + FADH2 + H+ + NADH + Trans7,10-Hexadecadienoyl Coenzyme A in the mitochondrion. Fatty Acid Beta Oxidation Trans (C18:2->C16:2), Mitochondrial, encoded by ACADVL and HADHA and HADHB. mitochondrial beta oxidation
- FAD + H2O + Trans7,10-Hexadecadienoyl Coenzyme A -> 3-Hydroxy Trans7,10-Hexadecadienoyl Coenzyme A + FADH2 in the mitochondrion. Fatty Acid Beta Oxidation (C16:2->C16:2Oh), Mitochondrial, encoded by ACADVL and HADHA. PMID 21281499.
- CoA + FAD + H2O + NAD+ + Trans7,10-Hexadecadienoyl Coenzyme A -> Acetyl Coenzyme A + FADH2 + H+ + NADH + Trans5,8Tetradecadienoyl Coenzyme A in the mitochondrion. Fatty Acid Beta Oxidation Trans (C16:2->C14:2), Mitochondrial, encoded by ACADVL and HADHA and HADHB. mitochondrial beta oxidation
- FAD + H2O + Trans5,8Tetradecadienoyl Coenzyme A -> 3-Hydroxy Trans5,8Tetradecadienoyl Coenzyme A + FADH2 in the mitochondrion. Fatty Acid Beta Oxidation (C14:2->C14:2Oh), Mitochondrial, encoded by ACADVL and HADHA. PMID 21281499.
- CoA + FAD + H2O + NAD+ + Trans5,8Tetradecadienoyl Coenzyme A -> Acetyl Coenzyme A + FADH2 + H+ + NADH + Trans3,6Dodecadienoyl Coenzyme A in the mitochondrion. Fatty Acid Beta Oxidation Trans (C14:2->C12:2), Mitochondrial, encoded by ACADVL and HADHA and HADHB. mitochondrial beta oxidation
- Trans3,6Dodecadienoyl Coenzyme A -> Trans2,6Dodecadienoyl Coenzyme A in the mitochondrion. Isomerization Trans (C12:2), Mitochondrial, encoded by ECI1. cis-delta3->trans-delta2 isomerase
- CoA + H2O + NAD+ + Trans2,6Dodecadienoyl Coenzyme A -> Acetyl Coenzyme A + H+ + NADH + Trans4Decenoyl Coenzyme A in the mitochondrion. Fatty Acid Beta Oxidation Trans (C12:2->C10:1), Mitochondrial, encoded by ECHS1 and HADH and ACAA2. mitochondrial beta oxidation
- FAD + Trans4Decenoyl Coenzyme A -> Cis2Trans4Decadienoyl Coenzyme A + FADH2 in the mitochondrion. Fatty Acid Beta Oxidation Trans (C10:1->C10:2), Mitochondrial, encoded by ACADM. PMID 15337167. first cycle of mitochondrial beta oxidation.
- Cis2Trans4Decadienoyl Coenzyme A + H+ + NADPH -> 3-Decenoyl Coenzyme A + NADP+ in the mitochondrion. Fatty Acid Beta Oxidation Trans (C10:2->C10:1), Mitochondrial, encoded by DECR1. PMID 7818482. 2,4-dienoyl coA reductase
- 8 CoA + 6 FAD + 8 H2O + (6Z,9Z)-Octadecadienoyl Coenzyme A + 8 NAD+ -> 9 Acetyl Coenzyme A + 6 FADH2 + 8 H+ + 8 NADH in the mitochondrion. Enoyl Coenzyme A Hydratase (EC 4.2.1.17, 1.1.1.35, 1.1.1.211, 1.3.8.7, 1.3.8.8, 1.3.8.9, 2.3.1.16), encoded by ACAA1 or HSD17B10 or ACADVL or HADHA or ACADL or ACADM or ECHS1 or HADHB or HADH or ACAA2 or ACAD9.